1005039.0 (lanl/friendlyNets), a genome-scale metabolic model of Fimbriimonas ginsengisoli: subsystems with one or two reactions
The model file names no subsystems; reactions are grouped by the subsystem or pathway that their identifiers have in BiGG, VMH, KEGG or MetaCyc, so a group may be only a fragment of its pathway.

Histidine metabolism
- 2-Oxoglutarate + L-histidinol-phosphate <-> imidazole acetol-phosphate + L-Glutamate in the cytosol. 5-Amino-2-oxopentanoate:2-oxoglutarate aminotransferase (EC 2.6.1.9), encoded by MBI3721664.1.
- H2O + L-histidinol-phosphate -> L-Histidinol + Phosphate in the cytosol. L-Histidinol-phosphate phosphohydrolase (EC 3.1.3.15), encoded by MBI3721558.1.

Methane metabolism
- Formaldehyde + GSH <-> S-(Hydroxymethyl)glutathione in the cytosol. S-(hydroxymethyl)glutathione synthase (EC 4.4.1.22), no gene assigned.
- S-(Hydroxymethyl)glutathione + NAD <-> S-Formylglutathione + NADH + H+ in the cytosol. S-(hydroxymethyl)glutathione dehydrogenase (EC 1.-.-.-, 1.1.1.284), encoded by MBI3721932.1.

poly(ribitol phosphate) wall teichoic acid biosynthesis I (B. subtilis)
- UDP-N-acetyl-D-mannosamine + Undecaprenyl diphospho N-acetyl-glucosamine <-> N-Acetyl-beta-D-mannosaminyl-1,4-N-acetyl-D- glucosaminyldiphosphoundecaprenol + UDP in the cytosol. UDP-N-acetyl-D-mannosamine:N-acetyl-beta-D-glucosaminyldiphosphoundecaprenol beta-1,4-N-acetylmannosaminyltransferase (EC 2.4.1.187), encoded by MBI3721175.1.

Glycerophospholipid metabolism
- Glycerol-3-phosphate + NADP <-> Glycerone-phosphate + NADPH + H+ in the cytosol. sn-Glycerol-3-phosphate:NADP+ 2-oxidoreductase (EC 1.1.1.94), encoded by MBI3721573.1.
- NAD + Glycerol-3-phosphate <-> NADH + H+ + Glycerone-phosphate in the cytosol. sn-Glycerol-3-phosphate:NAD+ 2-oxidoreductase (EC 1.1.1.8, 1.1.1.94), encoded by MBI3721573.1.

L-lysine biosynthesis I
- L-Aspartate4-semialdehyde + Pyruvate -> Dihydrodipicolinate + 2 H2O + H+ in the cytosol. L-Aspartate-4-semialdehyde hydro-lyase (adding pyruvate and cyclizing) (EC 4.2.1.52), encoded by MBI3721675.1 or MBI3721232.1.

Carbon fixation pathways in prokaryotes
- Acrylyl-CoA + NADPH <-> Propionyl-CoA + NADP in the cytosol. propanoyl-CoA:NADP+ 2-oxidoreductase (EC 1.3.1.-, 1.3.1.84), encoded by MBI3722263.1.
- Fumarate + FADH2 -> FAD + Succinate + H+ in the cytosol. Succinate:(acceptor) oxidoreductase (EC 1.3.99.1), encoded by MBI3721563.1.

Benzoate degradation
- 3-Oxoadipate + 5 H+ + Succinyl-CoA <-> 3-Oxoadipyl-CoA + Succinate in the cytosol. Succinyl-CoA:3-oxoadipate CoA-transferase (EC 2.8.3.6), encoded by MBI3721998.1.

rubber biosynthesis
- Isopentenyldiphosphate + Farnesyldiphosphate -> trans,trans,cis-Geranylgeranyl diphosphate + PPi + H+ in the cytosol. Farnesyl diphosphate:Isopentenyl diphosphate farnesyl cistransferase (EC 2.5.1.-), encoded by MBI3721416.1.

Lipid A-core biosynthesis (E. coli K-12)
- kdo2-lipid a + 3 H+ + ADP-L-glycero-D-manno-heptose -> ADP + heptosyl-kdo2-lipidA in the cytosol. heptosyltransferase I (LPS core synthesis) (EC 2.4.-.-), no gene assigned.
- ADP-L-glycero-D-manno-heptose + heptosyl-kdo2-lipidA <-> heptosyl-heptosyl-kdo2-lipidA + ADP in the cytosol. heptosyltransferase II (LPS core synthesis) (EC 2.-.-.-), encoded by MBI3721821.1.

formaldehyde oxidation II (glutathione-dependent)
- NADP + S-(Hydroxymethyl)glutathione <-> NADPH + H+ + S-Formylglutathione in the cytosol. S-(hydroxymethyl)glutathione:NADP+ oxidoreductase (EC 1.1.1.284), encoded by MBI3721932.1.

ATP biosynthesis
- ADP [cytosol] + Phosphate [cytosol] + 4 H+ [extracellular space] <-> H2O [cytosol] + ATP [cytosol] + 3 H+ [cytosol]. F(1)-ATPase (EC 3.6.3.14, 7.1.2.2), encoded by (MBI3721043.1 or MBI3722207.1) and MBI3721398.1 and MBI3722208.1 and MBI3721399.1.
- ADP [cytosol] + Phosphate [cytosol] + 4 H+ [extracellular space] -> H2O [cytosol] + ATP [cytosol] + 3 H+ [cytosol]. coupling factors (F0, F1 and CF1) (EC 3.6.3.14, 7.1.2.2), no gene assigned.

Butanoate metabolism
- ATP + CoA + Acetoacetate -> PPi + AMP + H+ + Acetoacetyl-CoA in the cytosol. Acetoacetate:CoA ligase (AMP-forming) (EC 6.2.1.16), encoded by MBI3721947.1.

acetoin degradation
- ACTN + NAD + CoA <-> Acetaldehyde + NADH + Acetyl-CoA + H+ in the cytosol. acetyl-CoA:acetoin O-acetyltransferase (EC 2.3.1.190), encoded by MBI3720954.1.

enterobacterial common antigen biosynthesis
- UDP-N-acetylglucosamine + Undecaprenylphosphate <-> UMP + Undecaprenyl diphospho N-acetyl-glucosamine in the cytosol. UDP-N-acetyl-D-glucosamine:undecaprenyl-phosphate N-acetyl-D-glucosamine phosphotransferase (EC 2.7.8.33), encoded by MBI3720922.1.

aerobic respiration I (cytochrome c)
- Succinate + Ubiquinone-8 <-> Fumarate + Ubiquinol-8 in the cytosol. fumarate reductase complex (i.e. FRD, involved in anaerobic respiration, repressed in aerobic respiration) (EC 1.3.5.1, 1.3.99.1), encoded by MBI3721563.1 or MBI3721176.1 or MBI3721113.1.

Selenocompound metabolism
- Selenide + H2O + ATP -> Selenophosphate + Phosphate + AMP + 2 H+ in the cytosol. ATP:selenide, water phosphotransferase (EC 2.7.9.3), encoded by MBI3722290.1.

long-chain fatty acid activation
- ocdca + ATP + CoA -> PPi + AMP + H+ + strcoa in the cytosol. acyl-coenzyme A ligase (EC 6.2.1.3), encoded by MBI3721947.1.
- Myristic acid + ATP + CoA -> PPi + AMP + H+ + Myristoyl-CoA in the cytosol. acyl-coenzyme A ligase (EC 6.2.1.3), encoded by MBI3721947.1.

Vitamin B6 metabolism
- L-Glutamine + Glyceraldehyde3-phosphate + D-Ribulose5-phosphate -> Pyridoxal phosphate + 3 H2O + Phosphate + L-Glutamate + H+ in the cytosol. Pyridoxal 5-phosphate synthase, encoded by MBI3722055.1.
- 4-(Phosphonooxy)-threonine + 2-Oxoglutarate <-> 2-Oxo-3-hydroxy-4-phosphobutanoate + L-Glutamate in the cytosol. O-Phospho-4-hydroxy-L-threonine:2-oxoglutarate aminotransferase (EC 2.6.1.52), encoded by MBI3721827.1.

superpathway of histidine, purine, and pyrimidine biosynthesis
- S-Dihydroorotate + Ubiquinone-8 -> Orotate + Ubiquinol-8 in the cytosol. (S)-dihydroorotate:quinone oxidoreductase (EC 1.3.3.1, 1.3.5.2), encoded by MBI3721995.1.

muropeptide degradation
- L-alanine-D-glutamate <-> L-alanine-L-glutamate in the cytosol. L-alanyl-gamma-glutamate epimerase (EC 5.1.1.-, 5.1.1.20), encoded by MBI3720984.1.

Pentose and glucuronate interconversions
- L-Lyxulose <-> L-Lyxose in the cytosol. L-lyxose aldose-ketose-isomerase (EC 5.3.1.-), encoded by MBI3721567.1.

molybdenum cofactor biosynthesis
- Carboxyadenylated-MPT-synthases + PPi -> MPT-Synthases + ATP in the cytosol. adenylyltransferase and sulfurtransferase MOCS3 (EC 2.7.7.80), encoded by MBI3722017.1.
- Molybdate + 5'-O-{[({[(5aR,8R,9aR)-2-amino-4-oxo-6-sulfanyl-7-sulfido-3,5,5a,8,9a,10-hexahydro-4H-pyrano[3,2-g]pteridin-8-yl]methoxy}phosphinato)oxy]phosphinato}adenosine + H+ -> Mo-molybdopterin + H2O + AMP in the cytosol. adenylyl-molybdopterin:molybdate molybdate transferase (AMP-forming) (EC 2.10.1.1), encoded by MBI3721347.1.

prenylated FMNH2 biosynthesis
- FMNH2 + DMAP <-> 3,3,4,5-tetramethyl-7-[(2S,3S,4R)-2,3,4-trihydroxy-5-(phosphonatooxy)pentyl]-2,3-dihydro-1H,7H-naphtho[1,8-fg]pteridine-9,11(8H,10H)-dione + Phosphate in the cytosol. rxn46694_c0 (EC 2.5.1.129), encoded by MBI3721790.1.

superpathway of menaquinol-8 biosynthesis II
- 1,4-Dihydroxy-6-naphthoate + UNKNOWN -> Cyclic de-hypoxanthine futalosine in the cytosol. RXN-10622, encoded by MBI3721115.1 or MBI3720932.1.

lipoate biosynthesis and incorporation III (Bacillus)
- Gcv-H + Octanoyl-ACP <-> N(6)-octanoyl-L-lysine residue + H+ + ACP in the cytosol. octanoyl:GcvH transferase (EC 2.3.1.181), encoded by MBI3721606.1.

glycogen degradation I
- Phosphate + Maltotetraose -> Amylotriose + Glucose-1-phosphate in the cytosol. maltodextrin phosphorylase (EC 2.4.1.1), encoded by MBI3721036.1.

Lysine degradation
- 2-Oxo-6-aminocaproate -> delta1-Piperideine-2-carboxylate + H2O + H+ in the cytosol. 6-Amino-2-oxohexanoate cyclation, no gene assigned.

L-lysine degradation VII
- H2O2 + 2-Oxo-6-aminocaproate -> 5-Aminopentanoate + H2O + CO2 in the cytosol. RXN-8243, no gene assigned.

superpathway of (Kdo)2-lipid A biosynthesis
- D-Ribulose5-phosphate -> D-Arabinose5-phosphate in the cytosol. D-arabinose-5-phosphate aldose-ketose-isomerase (EC 5.3.1.13), no gene assigned.

glycine betaine biosynthesis IV (from glycine)
- BET + S-Adenosyl-homocysteine + H+ -> S-Adenosyl-L-methionine + Dimethylglycine in the cytosol. S-adenosyl-L-methionine:N,N-dimethylglycine N-methyltransferase (EC 2.1.1.-, 2.1.1.157, 2.1.1.161), no gene assigned.
- Dimethylglycine + S-Adenosyl-homocysteine + H+ -> Sarcosine + S-Adenosyl-L-methionine in the cytosol. S-adenosyl-L-methionine:sarcosine N-methyltransferase (EC 2.1.1.-, 2.1.1.156, 2.1.1.157), no gene assigned.

Biotin metabolism
- 8-Amino-7-oxononanoate + S-Adenosyl-L-methionine -> 7-8-Diaminononanoate + S-Adenosyl-4-methylthio-2-oxobutanoate in the cytosol. S-Adenosyl-L-methionine:8-amino-7-oxononanoate aminotransferase (EC 2.6.1.62), no gene assigned.
- ATP + CO2 + 7-8-Diaminononanoate -> ADP + Phosphate + 3 H+ + Dethiobiotin in the cytosol. 7,8-Diaminononanoate:carbon-dioxide cyclo-ligase (EC 6.3.3.3), no gene assigned.

Thiamine metabolism
- ATP + Thiamin -> AMP + TPP + H+ in the cytosol. ATP:thiamine diphosphotransferase (EC 2.7.6.2), no gene assigned.

Carbon fixation in photosynthetic organisms
- Phosphate + 6-O-phosphonato-beta-D-fructofuranose -> H2O + Acetylphosphate + D-Erythrose4-phosphate in the cytosol. D-fructose-6-phosphate D-erythrose-4-phosphate-lyase (adding phosphate, acetyl-phosphate-forming) (EC 4.1.2.22), no gene assigned.
- D-Xylulose5-phosphate + D-Erythrose4-phosphate -> D-fructose-6-phosphate + Glyceraldehyde3-phosphate in the cytosol. D-Fructose 6-phosphate:D-glyceraldehyde-3-phosphate glycolaldehyde transferase (EC 2.2.1.1), no gene assigned.

pyridoxal 5'-phosphate biosynthesis II
- L-Glutamine + ribose-5-phosphate + Glyceraldehyde3-phosphate -> 3 H2O + Phosphate + Pyridoxal phosphate + L-Glutamate + H+ in the cytosol. pyridoxal 5'-phosphate synthase (glutamine hydrolyzing) (EC 4.3.3.6), no gene assigned.

UDP-N-acetylmuramoyl-pentapeptide biosynthesis III (meso-diaminopimelate containing)
- ATP + L-Glutamate + UDP-N-acetylmuramoyl-L-alanine -> UDP-N-acetyl-alpha-D-muramoyl-L-alanyl-L-glutamate + ADP + Phosphate + H+ in the cytosol. rxn47267_c0 (EC 6.3.2.aa), no gene assigned.
- H2O + ATP + UDP-N-acetyl-alpha-D-muramoyl-L-alanyl-L-glutamate -> PPi + AMP + 2 H+ + UDP-N-acetylmuramoyl-L-alanyl-D-glutamate in the cytosol. rxn41387_c0 (EC 5.1.1.e), no gene assigned.

Sulfur metabolism
- 2 Cytochrome c3+ + H2S -> H+ + S + 2 Cytochrome c2+ in the cytosol. hydrogen-sulfide:flavocytochrome c oxidoreductase (EC 1.8.2.3), no gene assigned.
- 5 H2O + 8 Cytochrome c3+ + H2S2O3 -> 2 Sulfate + 11 H+ + 8 Cytochrome c2+ in the cytosol. rxn40040_c0, no gene assigned.

L-methionine biosynthesis I
- Dehydroalanine -> 2-iminiopropanoate in the cytosol. rxn41492_c0, no gene assigned.
- H2O + 2-iminiopropanoate -> NH3 + Pyruvate in the cytosol. rxn44493_c0, no gene assigned.

L-cysteine degradation II
- L-Cysteine -> H+ + H2S + Dehydroalanine in the cytosol. rxn47875_c0, no gene assigned.

sulfide oxidation III (persulfide dioxygenase)
- S-Sulfanylglutathione + O2 -> (2S)-2-azaniumyl-5-{[(2R)-1-[(carboxylatomethyl)amino]-1-oxo-3-(sulfinatosulfanyl)propan-2-yl]amino}-5-oxopentanoate + H+ in the cytosol. S-sulfanylglutathione:oxygen oxidoreductase, no gene assigned.
- H2O + (2S)-2-azaniumyl-5-{[(2R)-1-[(carboxylatomethyl)amino]-1-oxo-3-(sulfinatosulfanyl)propan-2-yl]amino}-5-oxopentanoate -> GSH + Sulfite in the cytosol. rxn41401_c0, no gene assigned.

sulfur oxidation II (Fe+3-dependent)
- GSH + S -> S-Sulfanylglutathione in the cytosol. R08677 (EC 1.13.11.18), no gene assigned.